E3R01 (sirno/niche_expansion_data): Coenzymes and prosthetic groups
Organism: an organism or community that the file does not name
4 reactions and 3 genes.
The model file names no subsystems; reactions are grouped by the subsystem or pathway that their identifiers have in BiGG, VMH, KEGG or MetaCyc, so a group may be only a fragment of its pathway.

- 5-amino-1-(5-phospho-D-ribosyl)imidazole + H2O => 4-Amino-5-hydroxymethyl-2-methylpyrimidine + Glycolaldehyde + 0.5 O2 + Phosphate in the cytosol. 4 amino 5 hydroxymethyl 2 methylpyrimidine synthetase, encoded by SEED_fig_6666666_289140_peg_3369.
- 2 S-Adenosyl-L-methionine + Uroporphyrinogen III => 2 S-Adenosyl-L-homocysteine + 2 H+ + Dihydrosirohydrochlorin in the cytosol. Uroporphyrinogen methyltransferase (EC 2.1.1.107), encoded by SEED_fig_6666666_289140_peg_1279.
- Nicotinamide adenine dinucleotide + Dihydrosirohydrochlorin => H+ + Nicotinamide adenine dinucleotide - reduced + Sirohydrochlorin in the cytosol. Sirohydrochlorin dehydrogenase  NAD (EC 1.3.1.76), no gene assigned.
- Fe2+ + Sirohydrochlorin => 2 H+ + Siroheme in the cytosol. Sirohydrochlorin ferrochetalase (EC 4.99.1.4), encoded by SEED_fig_6666666_289140_peg_986.